Pyrimidine synthesis in Escherichia coli KTE14
Subsystem of AGORA2 Escherichia coli KTE14, a genome-scale metabolic model of Escherichia coli KTE14, version 2.01. It holds 23 reactions and 22 genes.

1. Carbamoyl-Phosphate Synthase (Glutamine-Hydrolysing), EC 6.3.5.5
   2 ATP + L-glutamine + H2O + Bicarbonate -> 2 ADP + Carbamoyl phosphate + L-glutamate + 2 H+ + phosphate  (cytosol)
   Genes: 1169333.3.5118_4.peg or 1169333.3.5119_1.peg
   Rhea 18636; KEGG R00575; MetaNetX MNXR96485

2. aspartate carbamoyltransferase, EC 2.1.3.2
   L-aspartate + Carbamoyl phosphate -> N-Carbamoyl-L-aspartate + H+ + phosphate  (cytosol)
   Genes: 1169333.3.4879_5.peg
   Rhea 20016; KEGG R01397; MetaNetX MNXR96080

3. Dihydroorotase, EC 3.5.2.3
   (S)-dihydroorotate + H2O <-> N-Carbamoyl-L-aspartate + H+  (cytosol)
   Genes: 1169333.3.1012_6.peg
   Rhea 24299; KEGG R01993; MetaNetX MNXR97428

4. CTP Synthase (Glutamine), EC 6.3.4.2
   ATP + L-glutamine + H2O + UTP -> ADP + CTP + L-glutamate + 2 H+ + phosphate  (cytosol)
   Genes: 1169333.3.3281_19.peg
   Rhea 26429; KEGG R00573; MetaNetX MNXR96945

5. dihydoorotic acid dehydrogenase (quinone8), EC 1.3.5.2
   (S)-dihydroorotate + Ubiquinone-8 -> Orotate + Ubiquinol-8  (cytosol)
   Genes: 1169333.3.890_12.peg
   MetaNetX MNXR68704

6. Orotidine-5-phosphate pyrophosphate phosphoribosyltransferase, EC 2.4.2.10
   Orotate + 5-Phospho-alpha-D-ribose 1-diphosphate -> Orotidine 5-phosphate + Diphosphate  (cytosol)
   Genes: 1169333.3.4261_13.peg
   MetaNetX MNXR69599

7. Orotidine-5-Phosphate Decarboxylase, EC 4.1.1.23
   H+ + Orotidine 5-phosphate -> CO2 + UMP  (cytosol)
   Genes: 1169333.3.1313_14.peg
   Rhea 11599; KEGG R00965; MetaNetX MNXR102190

8. dihydroorotic acid (menaquinone-8), EC 1.3.5.2
   (S)-dihydroorotate + Menaquinone 8 -> Menaquinol 8 + Orotate  (cytosol)
   Genes: 1169333.3.890_12.peg
   MetaNetX MNXR26702

9. Uridine Kinase (ATP:Uridine), EC 2.7.1.213, 2.7.1.48
   ATP + Uridine -> ADP + H+ + UMP  (cytosol)
   Genes: WCS_RS20745 or WP_001295424.1 or (WP_000808392.1 or WCS_RS16915)
   KEGG R00964; MetaNetX MNXR105162

10. cytidine kinase (dCTP:Cytidine), EC 2.7.1.48
   Cytidine + dCTP -> CMP + dCDP + H+  (cytosol)
   Genes: WCS_RS20745 or (WCS_RS16915 or WP_000808392.1)
   MetaNetX MNXR73903

11. cytidine kinase (dUTP:Cytidine), EC 2.7.1.48
   Cytidine + dUTP -> CMP + dUDP + H+  (cytosol)
   Genes: WCS_RS20745 or (WP_000808392.1 or WCS_RS16915)
   MetaNetX MNXR73904

12. cytidine kinase (dATP:Cytidine), EC 2.7.1.48
   Cytidine + dATP -> CMP + dADP + H+  (cytosol)
   Genes: WCS_RS20745 or (WP_000808392.1 or WCS_RS16915)
   MetaNetX MNXR59265

13. cytidine kinase (dGTP:Cytidine), EC 2.7.1.48
   Cytidine + dGTP -> CMP + dGDP + H+  (cytosol)
   Genes: WCS_RS20745 or (WCS_RS16915 or WP_000808392.1)
   MetaNetX MNXR73843

14. cytidine kinase (dTTP:Cytidine), EC 2.7.1.48
   Cytidine + dTTP -> CMP + dTDP + H+  (cytosol)
   Genes: WCS_RS20745 or (WCS_RS16915 or WP_000808392.1)
   MetaNetX MNXR73844

15. uridine kinase (GTP:Uridine), EC 2.7.1.48
   GTP + Uridine -> GDP + H+ + UMP  (cytosol)
   Genes: WCS_RS20745 or WP_001295424.1 or (WP_000808392.1 or WCS_RS16915)
   KEGG R00968; MetaNetX MNXR105163

16. uridine kinase (ITP:Uridine), EC 2.7.1.48
   ITP(3-) + Uridine -> H+ + IDP(3-) + UMP  (cytosol)
   Genes: WCS_RS20745 or WP_001295424.1 or (WCS_RS16915 or WP_000808392.1)
   KEGG R00970; MetaNetX MNXR105164

17. uridine kinase (UTP:Uridine), EC 2.7.1.48
   Uridine + UTP -> H+ + UDP + UMP  (cytosol)
   Genes: WCS_RS20745 or (WP_000808392.1 or WCS_RS16915)
   MetaNetX MNXR73712

18. uridine kinase (dCTP:Uridine), EC 2.7.1.48
   dCTP + Uridine -> dCDP + H+ + UMP  (cytosol)
   Genes: WCS_RS20745 or (WP_000808392.1 or WCS_RS16915)
   MetaNetX MNXR73895

19. uridine kinase (dUTP:Uridine), EC 2.7.1.48
   dUTP + Uridine -> dUDP + H+ + UMP  (cytosol)
   Genes: WCS_RS20745 or (WCS_RS16915 or WP_000808392.1)
   MetaNetX MNXR73896

20. uridine kinase (dATP:Uridine), EC 2.7.1.48
   dATP + Uridine -> dADP + H+ + UMP  (cytosol)
   Genes: WCS_RS20745 or (WP_000808392.1 or WCS_RS16915)
   MetaNetX MNXR59266

21. uridine kinase (dGTP:Uridine), EC 2.7.1.48
   dGTP + Uridine -> dGDP + H+ + UMP  (cytosol)
   Genes: WCS_RS20745 or (WCS_RS16915 or WP_000808392.1)
   MetaNetX MNXR73814

22. uridine kinase (dTTP:Uridine), EC 2.7.1.48
   dTTP + Uridine -> dTDP + H+ + UMP  (cytosol)
   Genes: WCS_RS20745 or (WP_000808392.1 or WCS_RS16915)
   MetaNetX MNXR73845

23. yUMP synthetase, EC 4.2.1.70
   alpha-D-Ribose 5-phosphate + uracil <-> H2O + Pseudouridine 5-phosphate  (cytosol)
   Genes: (WCS_RS14815 and WCS_RS19275) or (WCS_RS02635 and (WCS_RS17750 or WP_000079100.1) and WCS_RS01995 and WCS_RS19940 and WCS_RS08375 and (WCS_RS03175 or WP_000846343.1))
   MetaNetX MNXR70083

Genes: 1169333.3.4879_5.peg, 1169333.3.5118_4.peg, 1169333.3.5119_1.peg, 1169333.3.3281_19.peg, 1169333.3.890_12.peg, 1169333.3.1012_6.peg, 1169333.3.1313_14.peg, 1169333.3.4261_13.peg, WCS_RS20745, WP_001295424.1, WP_000808392.1, WCS_RS16915, WCS_RS14815, WCS_RS19275, WCS_RS02635, WCS_RS17750, WP_000079100.1, WCS_RS01995, WCS_RS19940, WCS_RS08375, WCS_RS03175, WP_000846343.1